A KEGG organism pathway
Organism: Mycobacterium tuberculosis CTRI-2 (Prokaryotes > Bacteria > Actinomycetota > Mycobacterium)
The steps and any description are KEGG's general ones. This genome's genes are matched to them by orthology.

[Reaction sequence 1 (genes listed for only part of it)]
(1) Pyruvate => (R)-2-Methylmalate. Reaction R07399. No gene is listed for this step.
(2) (R)-2-Methylmalate <=> 2-Methylmaleate. (R)-2-Methylmalate <=> 2-Methylmaleate + H2O (R03896, EC 4.2.1.35). Catalysed by 3-isopropylmalate/(R)-2-methylmalate dehydratase large subunit: leuC (MTCTRI2_3047); 3-isopropylmalate/(R)-2-methylmalate dehydratase small subunit: leuD (MTCTRI2_3046).
(3) 2-Methylmaleate <=> D-erythro-3-Methylmalate. 2-Methylmaleate + H2O <=> D-erythro-3-Methylmalate (R03898, EC 4.2.1.35). Catalysed by 3-isopropylmalate/(R)-2-methylmalate dehydratase large subunit: leuC; 3-isopropylmalate/(R)-2-methylmalate dehydratase small subunit: leuD.
(4) D-erythro-3-Methylmalate <=> 2-Oxobutanoate. 2-Oxobutanoate + CO2 + NADH + H+ <=> D-erythro-3-Methylmalate + NAD+ (R00994, EC 1.1.1.85). Catalysed by 3-isopropylmalate dehydrogenase: leuB (MTCTRI2_3056).

[Further reactions]
  Pyruvate => (S)-2-Acetolactate. (S)-2-Acetolactate + CO2 <=> 2 Pyruvate (R00226, EC 2.2.1.6). Catalysed by acetolactate synthase I/II/III large subunit: ilvB2 (MTCTRI2_3538), ilvX (MTCTRI2_3575), ilvB1 (MTCTRI2_3065); acetolactate synthase I/III small subunit: ilvH (MTCTRI2_3064).
  Itaconate <=> Itaconyl-CoA. ATP + Itaconate + CoA <=> ADP + Orthophosphate + Itaconyl-CoA (R02404, EC 6.2.1.5). Catalysed by succinyl-CoA synthetase alpha subunit: sucD (MTCTRI2_0975); succinyl-CoA synthetase beta subunit: sucC (MTCTRI2_0974).

This pathway is C5-Branched dibasic acid metabolism - Mycobacterium tuberculosis CTRI-2.
KEGG pathway mto00660
Class: Metabolism > Carbohydrate metabolism
